AGORA2 Helicobacter pylori NQ4053: Tyrosine metabolism
Organism: Helicobacter pylori NQ4053
6 reactions and 6 genes.
Reactions are grouped by the subsystem they have in other AGORA2 strains.

1. 3, 4-Dihydroxyphenylethyleneglycol:NAD+ Oxidoreductase, EC 1.1.1.1
   3,4-Dihydroxymandelaldehyde + H+ + NADH <=> 3,4-Dihydroxyphenylethyleneglycol + NAD+  (cytoplasm)
   Genes: AYS37_RS05540
   Rhea 31150; KEGG R04880; MetaNetX MNXR94833

2. Arogenate dehydrogenase (NAD+), EC 1.3.1.43
   L-Arogenate + NAD+ <=> CO2 + NADH + L-tyrosine  (cytoplasm)
   Genes: 992027.3.1628_24.peg
   MetaNetX MNXR7251

3. Tyrosine Transaminase, EC 2.6.1.1, 2.6.1.5, 2.6.1.57, 2.6.1.9
   2-Oxoglutarate + L-tyrosine <=> 3-(4-hydroxyphenyl)pyruvate + L-glutamate  (cytoplasm)
   Genes: 992027.3.622_10_21.peg
   KEGG R00734; MetaNetX MNXR105000

4. prephenate dehydrogenase, EC 1.3.1.12
   NAD+ + Prephenate => 3-(4-hydroxyphenyl)pyruvate + CO2 + NADH  (cytoplasm)
   Genes: 992027.3.1628_24.peg
   MetaNetX MNXR4402

5. PrephenateNADP+ oxidoreductase(decarboxylating), EC 1.3.1.13
   NADP+ + Prephenate => 3-(4-hydroxyphenyl)pyruvate + CO2 + NADPH  (cytoplasm)
   Genes: AYS37_RS07735 or WP_000643542.1
   MetaNetX MNXR4403

6. ATP:[protein]-L-tyrosine O-phosphotransferase (receptor-type)
   ATP + H+ + Protein tyrosine <=> Protein Tyrosine Phosphate + ADP  (cytoplasm)
   Genes: WP_001168564.1

Genes: AYS37_RS05540, 992027.3.1628_24.peg, AYS37_RS07735, WP_000643542.1, WP_001168564.1, 992027.3.622_10_21.peg